AGORA2 Salmonella enterica subsp enterica serovar Enteritidis str CDC 2010K 1729: Ascorbate and aldarate metabolism
Organism: Salmonella enterica subsp enterica serovar Enteritidis str CDC 2010K 1729
6 reactions and 4 genes.

1. L-ascorbate 6-phosphate lactonase (ASCBPL), EC 3.1.1.-
   L-ascorbate-6-phosphate + H2O -> 3-keto-L-gulonate-6-phosphate + H+  (cytosol)
   Genes: SEEE1729_RS39990

2. galactarate dehydratase (GALCTD), EC 4.2.1.42
   D-Galactarate -> 5-Dehydro-4-deoxy-D-glucarate + H2O  (cytosol)
   Genes: SEEE1729_RS45915

3. 5-dehydro-4-deoxyglucarate aldolase (GLCRAL), EC 4.1.2.20
   5-Dehydro-4-deoxy-D-glucarate -> 2-Hydroxy-3-oxopropanoate + Pyruvate  (cytosol)
   Genes: SEEE1729_RS45910

4. 2-dehydro-3-deoxyglucarate aldolase (EC 4.1.2.20) (2DH3DGLCA)
   2-Hydroxy-3-oxopropanoate + Pyruvate <-> 2-Dehydro-3-deoxy-D-glucarate  (cytosol)
   Genes: SEEE1729_RS45910

5. glucarate dehydratase (GLCRD), EC 4.2.1.40
   D-glucarate(2-) -> 5-Dehydro-4-deoxy-D-glucarate + H2O  (cytosol)
   Genes: SEEE1729_RS44475

6. D-glucarate hydro-lyase (GLCRHL), EC 4.2.1.40
   D-glucarate(2-) -> 2-Dehydro-3-deoxy-D-glucarate + H2O  (cytosol)
   Genes: SEEE1729_RS44475